One subsystem of Astrocyte with PAP GSMM (SchroederLabWSU/ecMMU1868-TPS), a genome-scale metabolic model of Mus musculus: 6 reactions and 3 genes.

1. D-Alanine transport to perixosome
   D-Alanine [cytoplasm] → D-Alanine [peroxisome]

2. D-Alanine Oxidase (x), EC 1.4.3.19, 1.4.3.3
   D-Alanine [peroxisome] + H2O [peroxisome] + Oxygen [peroxisome] + 0.646125 prot_A0A0G2JFX0 [cytoplasm] → Hydrogen Peroxide [peroxisome] + Ammonium [peroxisome] + Pyruvate [peroxisome]
   Genes: Dao

3. Pyruvate peroxisomal transport via proton symport (reversible)
   H+ [peroxisome] + 0.691672 prot_P53986 [cytoplasm] + Pyruvate [peroxisome] → H+ [cytoplasm] + Pyruvate [cytoplasm]
   Genes: Slc16a1

4. Pyruvate peroxisomal transport via proton symport
   H+ [cytoplasm] + 0.691672 prot_P53986 [cytoplasm] + Pyruvate [cytoplasm] → H+ [peroxisome] + Pyruvate [peroxisome]
   Genes: Slc16a1

5. Pyruvate peroxisomal transport via proton symport (reversible)
   H+ [peroxisome] + 14.7256 prot_O70451 [cytoplasm] + Pyruvate [peroxisome] → H+ [cytoplasm] + Pyruvate [cytoplasm]
   Genes: Slc16a7

6. Pyruvate peroxisomal transport via proton symport
   H+ [cytoplasm] + 14.7256 prot_O70451 [cytoplasm] + Pyruvate [cytoplasm] → H+ [peroxisome] + Pyruvate [peroxisome]
   Genes: Slc16a7

Subsystem: D-alanine metabolism